iRC1080 (opencobra/m_model_collection): Transport, nucleus
Organism: an organism or community that the file does not name
4 reactions and 1 gene.
The model file names no subsystems; reactions are grouped by the subsystem or pathway that their identifiers have in BiGG, VMH, KEGG or MetaCyc, so a group may be only a fragment of its pathway.

1. 2-Dehydropantoate transport, nucleus (2DHPtn)
   2-Dehydropantoate [cytosol] <=> 2-Dehydropantoate [nucleus]

2. adenosine 5'-phosphosulfate transport, nucleus (APStn)
   Adenosine 5'-phosphosulfate [cytosol] <=> Adenosine 5'-phosphosulfate [nucleus]

3. sulfate transport, nucleus (SO4tn)
   Sulfate [cytosol] <=> Sulfate [nucleus]

4. UDP-glucose ABC transporter, nuclear (UDPGtni)
   H2O [cytosol] + UDP-glucose [cytosol] + ATP [cytosol] => Phosphate [cytosol] + H+ [cytosol] + ADP [cytosol] + UDP-glucose [nucleus]
   Genes: CRv4_Au5.s16.g6512.t1 [CRv4_Au5_DOT_s16_DOT_g6512_DOT_t1]